Result_A_niger_iMA871 (ankueken/SCC), a genome-scale metabolic model of an organism or community that the file does not name: subsystems with one or two reactions

- GMP + dATP → GDP + dADP. Guanylate kinase, encoded by g143052 or g130364.
- GDP + dADP → GMP + dATP. Guanylate kinase, encoded by g143052 or g130364.
Subsystem: Purine conversions

- 2 H2O + (S)-1-Pyrroline-5-carboxylate + NAD(+) → L-Glutamate + NADH. 1-pyrroline-5-carboxylate dehydrogenase, encoded by (g52149 or g181275) or g208879.
Subsystem: Proline degradation

- Tartrate → H2O + Oxaloacetate. Tartrate dehydratase, no gene assigned.
- H2O + Oxaloacetate → Tartrate. Tartrate dehydratase, no gene assigned.
Subsystem: Tartrate metabolism

- Phytosphingosine(C18) + Octadecanoyl-CoA → Coenzyme A + Cerebrin 1(comp. A). Ceramide synthase, encoded by g52868.
Subsystem: Biosynthesis of Cerebrin 2

- NADPH + D-Ribulose → NADP(+) + D-Arabitol. ribulose reductase, no gene assigned.
- D-Ribulose + ATP → ADP + D-Ribulose 5-phosphate. Ribulokinase, encoded by g53716.
Subsystem: Ribulose

- L-Threonine → NH3 + 2-Oxobutanoate. Threonine dehydratase, encoded by g190860.
- L-Serine → NH3 + Pyruvate. L-Serine ammonia-lyase, encoded by g213166.
Subsystem: Threonine and serine degradation

- Malonyl-COA + L-Phenylalanine + 4 Acetyl-CoA → 5 Coenzyme A + Ochratoxin A. Artificial reaction, chlor left out, encoded by g44965.
Subsystem: Ochratoxin A biosynthesis

- 4.33 H2O + 0.616 UMP + 0.931 GMP + 0.773 CMP + 7.423 ATP + 0.773 AMP → Ribonucleic acid + 7.424 Orthophosphate + 7.424 ADP. DNA-directed RNA polymerase, encoded by (((((((((((((((((((g196819 and g36183) and g171679) and g143936) and g205564) and g205506) and g52135) and g206792) and g128750) and g176941) and g128642) and g55936) and g39394) and g54460) and g190142) and g211641) and g57188) and g40356) and g48809) and g48810) and g55082.
Subsystem: Biomass reactions - RNA formation

- 0.441 L-Proline + 0.628 L-Serine + 30.489 H2O + 0.899 L-Glutamate + 0.3 L-Glutamine + 0.862 Glycine + 0.704 L-Leucine + 0.396 L-Isoleucine + 0.312 L-Phenylalanine + 0.079 L-Cysteine + 0.503 L-Threonine + 39.729 ATP + 0.105 L-Methionine + 0.628 L-Aspartate + 0.209 L-Asparagine + 0.413 L-Arginine + 1.033 L-Alanine + 0.205 L-Histidine + 0.536 L-Valine + 0.205 L-Tyrosine + 0.651 L-Lysine + 0.126 L-Tryptophan → Protein + 39.729 Orthophosphate + 39.729 ADP. Artificial reaction, no gene assigned.
Subsystem: Biomass reactions - Protein formation

- H2O + ATP → Orthophosphate + ADP. Artificial reaction, no gene assigned.
Subsystem: Maintenance requirements (non-growth associated)

- 61 H2O + Artificial metabolite. A group of small molecules found in the biomass + 0.263 Protein + 0.01814 Ribonucleic acid + 0.38 Cellwall (1 g dry cellwall) + 61 ATP + Artificial metabolite. The metabolites found in the biomass. Measured in grams + 0.00244 Deoxyribonucleic acid → 61 Orthophosphate + 61 ADP. Artificial reaction, no gene assigned.
Subsystem: Biomass reactions - Biomass formation

- 0.013 Citrate + 0.3 Erythritol + 0.00018 NADH + 0.00014 NADP(+) + 0.46 Glycerol + 8e-05 NADPH + 0.0017 NAD(+) + 0.00065 (S)-Malate + 0.00091 Succinate + 0.00039 Isocitrate + 0.01 D-Arabitol + 0.18 D-Mannitol + 0.04 alpha,alpha-Trehalose + 7e-05 Fumarate → Artificial metabolite. A group of small molecules found in the biomass. Artificial reaction, no gene assigned.
Subsystem: Biomass reactions - Small molecules pool

- 0.030053 Monogalactosyl diglyceride + 0.00148 Hexadecanoate + 0.000245 Octadecanoate + 0.001678 Octadecenoate + 0.001664 Octadecadienoate + 4.7e-05 Octadecatrienoate + 0.001746 Cardiolipin + 0.001009 Diacylglycerol + 0.008912 Monoacylglycerol + 0.015312 Phosphatidylcholine + 0.034807 Phosphatidylethanolamine + 0.000359 Phosphatidylserine + 0.012374 Monoglucosyloxyoctadecenoic acid + 0.010083 Triacylglycerol + 2.4e-05 Glucocerebroside 1 + 0.007859 Digalactosyl diglyceride + 2.4e-05 Glucocerebroside 2 + 0.034062 Ergosterol + 0.010038 Ergosterolester + 2.5e-05 Galactosylceramide + 0.000223 Tetradecanoate + 3.1e-05 Cerebrin 2 + 3e-05 Cerebrin 1 + 5e-06 Trigalactosyldimannosylinositol-P-ceramide → Artificial metabolite. The metabolites found in the biomass. Measured in grams. Artificial reaction, no gene assigned.
Subsystem: Biomass reactions - Lipids

- 0.254 Nigeran (alpha-1,3-Glucose-alpha-1,4-Glucose) + 0.381 Galactoglucomannan + 2.726 1,3-beta-D-Glucan + 0.337 Pseudonigeran (1,3-alpha-glucan) + 0.043 Galactosaminogalactan + 0.389 1,4-alphaglucan + 1.623 Chitin → Cellwall (1 g dry cellwall). Artificial reaction, no gene assigned.
Subsystem: Biomass reactions - Cell wall composition

- 7.778 H2O + 0.794 dTMP + 11.019 ATP + 0.826 dGMP + 0.794 dAMP + 0.826 dCMP → 11.019 Orthophosphate + Deoxyribonucleic acid + 11.019 ADP. DNA-directed DNA polymerase, encoded by ((((((((g206569 and g173303) and g213157) and g176678) and g179102) and g179788) and g184522) and g185612) and g210383) and g53636.
Subsystem: Biomass reactions - DNA formation

- L-Serine + Acetyl-CoA → O-Acetyl-L-serine + Coenzyme A. Serine transacetylase/serine O-acetyltransferase, encoded by g212646 and g54391.
- H2S + O-Acetyl-L-serine → Acetate + L-Cysteine. Cysteine synthase (cysB) (O-acetylserine sulfhydrylase), encoded by ((g207249 or g184767) or g181861) or g193596.
Subsystem: Cysteine biosynthesis

- H2O + Triacylglycerol → 0.154 Hexadecanoate + 0.02 Hexadecenoate + 0.008 Hexadecadienoate + 0.002 Pentadecanoate + 0.026 Octadecanoate + 0.374 Octadecenoate + 0.327 Octadecadienoate + 0.032 Octadecatrienoate + 0.002 Heptadecanoate + Diacylglycerol + 0.006 Eicosanoate + 0.012 Tetradecenoate + 0.013 Tetradecanoate + 0.024 Dodecanoate. Triacylglycerol lipase, encoded by (((((((((((g50877 or g191506) or g177254) or g53361) or g39997) or g212664) or g189135) or g43311) or g50087) or g185927) or g191767) or g185301) or g193610.
- H2O + Diacylglycerol → 0.154 Hexadecanoate + 0.02 Hexadecenoate + 0.008 Hexadecadienoate + 0.002 Pentadecanoate + 0.026 Octadecanoate + 0.374 Octadecenoate + 0.327 Octadecadienoate + 0.032 Octadecatrienoate + 0.002 Heptadecanoate + 0.006 Eicosanoate + Monoacylglycerol + 0.012 Tetradecenoate + 0.013 Tetradecanoate + 0.024 Dodecanoate. Triacylglycerol lipase, encoded by (((((((((((g50877 or g191506) or g177254) or g53361) or g39997) or g212664) or g189135) or g43311) or g50087) or g185927) or g191767) or g185301) or g193610.
Subsystem: Glycerolipid degradation

- H2O + Octadecenoyl-CoA + UDP-glucose → UDP + Coenzyme A + Monoglucosyloxyoctadecenoic acid. lipid galactosyltransferase, no gene assigned.
- UDP + Coenzyme A + Monoglucosyloxyoctadecenoic acid → H2O + Octadecenoyl-CoA + UDP-glucose. lipid galactosyltransferase, no gene assigned.
Subsystem: Monoglucosyloxyoctadecenoic acid

- 0.25 Cerebrin 2(comp. A) + 0.25 Cerebrin 2(comp. C) + 0.25 Cerebrin 2(comp. B) + 0.25 Cerebrin 2(comp. D) → Cerebrin 2. Artificial reaction, no gene assigned.
Subsystem: Biosynthesis of Cerebrin 7

- 0.25 Cerebrin 1(comp. A) + 0.25 Cerebrin 1(comp. B) + 0.25 Cerebrin 1(comp. C) + 0.25 Cerebrin 1(comp. D) → Cerebrin 1. Artificial reaction, no gene assigned.
- Octadecenoyl-CoA + Sphinganine(C20) → Cerebrin 2(comp. D) + Coenzyme A. Ceramide synthase, encoded by g52868.
Subsystem: Biosynthesis of Cerebrin 6

- Phytosphingosine(C20) + Octadecenoyl-CoA → Coenzyme A + Cerebrin 1(comp. D). Ceramide synthase, encoded by g52868.
- Octadecanoyl-CoA + Sphinganine(C20) → Cerebrin 2(comp. C) + Coenzyme A. Ceramide synthase, encoded by g52868.
Subsystem: Biosynthesis of Cerebrin 5

- Phytosphingosine(C20) + Octadecanoyl-CoA → Coenzyme A + Cerebrin 1(comp. C). Ceramide synthase, encoded by g52868.
- Sphinganine(C18) + Octadecenoyl-CoA → Cerebrin 2(comp. B) + Coenzyme A. Ceramide synthase, encoded by g52868.
Subsystem: Biosynthesis of Cerebrin 4

- Phytosphingosine(C18) + Octadecenoyl-CoA → Coenzyme A + Cerebrin 1(comp. B). Ceramide synthase, encoded by g52868.
- Sphinganine(C18) + Octadecanoyl-CoA → Cerebrin 2(comp. A) + Coenzyme A. Ceramide synthase, encoded by g52868.
Subsystem: Biosynthesis of Cerebrin 3

- Sphinganine(C19:1) + Octadecanoyl-CoA → Coenzyme A + Cerebroside 1. Ceramide synthase, encoded by g52868.
Subsystem: Biosynthesis of Glucocerebroside 2

- 0.435 GDP-mannose + 0.13 UDP-glucose + 0.435 UDP-galactose → 0.565 UDP + Galactoglucomannan + 0.435 GDP. Lumped reaction for biosynthesis of galactoglucomannan, no gene assigned.
Subsystem: Galactoglucomannan

- Sphinganine(C19:1) + Octadecenoyl-CoA → Coenzyme A + Cerebroside 2. Ceramide synthase, encoded by g52868.
- Cerebroside 1 + UDP-glucose → UDP + Glucocerebroside 1. 2-hydroxyacylsphingosine 1-beta-glucosyltransferase, encoded by g209752.
Subsystem: Biosynthesis of Glucocerebroside 3

- Cerebroside 2 + UDP-glucose → UDP + Glucocerebroside 2. 2-hydroxyacylsphingosine 1-beta-glucosyltransferase, encoded by g209752.
Subsystem: Biosynthesis of Glucocerebroside 4

- L-Lactate + NAD(+) → NADH + Pyruvate. L-Lactate dehydrogenase, encoded by g137087.
Subsystem: L-lactate

- H2O + L-Asparagine → NH3 + L-Aspartate. Asparaginase, encoded by g51685 or g187609.
Subsystem: Asparagine degradation

- H2O + Oxygen + L-Aspartate → NH3 + Hydrogen peroxide + Oxaloacetate. L-amino acid oxidase, encoded by g176790.
Subsystem: Aspartate degradation

- 2 Hydrogen peroxide → 2 H2O + Oxygen. Catalase (catR), encoded by g213578 or g55494.
- 2 Hydrogen peroxide → 2 H2O + Oxygen. Catalase (catR), encoded by (g206342 or g213578) or g55494.
Subsystem: Oxygen metabolism

- 3-cyanopyridine + 2 H2O → NH3 + Nicotinate. benzonitrilase, encoded by ((((((g41410 or g35944) or g170270) or g175987) or g52578) or g141873) or g40928) or g211815.
Subsystem: 3-Cyanopyridine degradation

- NAD(+) + Methanol → NADH + Formaldehyde. Alcohol dehydrogenase (adhA), encoded by (((((((((((((((((g46038 or g204476) or g205557) or g170152) or g206534) or g174157) or g194416) or g190222) or g177276) or g43351) or g179042) or g39027) or g195091) or g44729) or g134944) or g42017) or g41439) or g41421) or g40925.
- NADH + Formaldehyde → NAD(+) + Methanol. Alcohol dehydrogenase (adhA), encoded by (((((((((((((((((g46038 or g204476) or g205557) or g170152) or g206534) or g174157) or g194416) or g190222) or g177276) or g43351) or g179042) or g39027) or g195091) or g44729) or g134944) or g42017) or g41439) or g41421) or g40925.
Subsystem: Methanol

- (S)-Malate + NADP(+) → Pyruvate + CO2 + NADPH. Malate dehydrogenase (NADP-specific) (malic enzyme), encoded by g212768.
- NADP(+) + (S)-Malate → CO2 + NADPH + Pyruvate. Malate dehydrogenase (NADP-specific) (malic enzyme), encoded by g211661.
Subsystem: Oxidation of malate to pyruvate

- Isocitrate → Succinate + Glyoxylate. Isocitrate lyase, encoded by g196237.
- H2O + Acetyl-CoA + Glyoxylate → (S)-Malate + Coenzyme A. Malate synthase, encoded by g48680.
Subsystem: Glyoxylate Shunt

- NADPH + 7,8-Dihydrofolate → NADP(+) + Tetrahydrofolate. Dihydrofolate reductase, encoded by g47150.
Subsystem: Folate biosynthesis

- NADPH + 2-maleyl acetate → NADP(+) + 3-oxoadipate. maleylacetate reductase, encoded by g44532 or g48257.
- NADP(+) + 3-oxoadipate → NADPH + 2-maleyl acetate. maleylacetate reductase, encoded by g44532 or g48257.
Subsystem: Hydroxyquinol pathway

- H2O + Oxygen + Benzoylamine → NH3 + Hydrogen peroxide + Benzaldehyde. Amine oxidase (AO-I and AO-II), encoded by ((((g37354 or g54408) or g45789) or g120706) or g57198) or g204355.
- NH3 + Hydrogen peroxide + Benzaldehyde → H2O + Oxygen + Benzoylamine. Amine oxidase (AO-I and AO-II), encoded by ((((g37354 or g54408) or g45789) or g120706) or g57198) or g204355.
Subsystem: Benzoylamine degradation

- Oxygen + 3-(4-Hydroxyphenyl)pyruvate → CO2 + Homogentisate. 4-hydroxyphenylpyruvate dioxygenase, encoded by g190603 or g124205.
Subsystem: Tyrosine degradation

- Salicylate + NADPH + Oxygen → Catechol + H2O + NADP(+) + CO2. Salicylate hydroxylase, encoded by (((((((((((((((g172298 or g36659) or g45799) or g133101) or g194221) or g191298) or g191475) or g45265) or g181136) or g46219) or g50241) or g188800) or g189090) or g178872) or g178362) or g38917) or g208837.
- Catechol + H2O + NADP(+) + CO2 → Salicylate + NADPH + Oxygen. Salicylate hydroxylase, encoded by (((((((((((((((g172298 or g36659) or g45799) or g133101) or g194221) or g191298) or g191475) or g45265) or g181136) or g46219) or g50241) or g188800) or g189090) or g178872) or g178362) or g38917) or g208837.
Subsystem: Salicylic acid degradation

- 10 H2O + Tannic acid → 10 Gallic acid + alpha-D-Glucose. tannin acyl hydrolase (tannase), encoded by ((((((((((((g35636 or g35388) or g172914) or g44518) or g191085) or g175881) or g189231) or g50972) or g50973) or g178324) or g38960) or g51478) or g131509) or g45118.
Subsystem: Tannic acid degradation

- NADPH + Oxygen + 3-hydroxybenzoate; m-hydroxybenzoate → H2O + NADP(+) + Protocatechuate. 3-hydroxybenzoate 4-hydroxylase, encoded by ((((((g37516 or g172555) or g171519) or g51444) or g175996) or g43449) or g212597) or g42416.
- H2O + NADP(+) + Protocatechuate → NADPH + Oxygen + 3-hydroxybenzoate; m-hydroxybenzoate. 3-hydroxybenzoate 4-hydroxylase, encoded by ((((((g37516 or g172555) or g171519) or g51444) or g175996) or g43449) or g212597) or g42416.
Subsystem: 3-hydroxybenzoate degradation

- H2O + Coumarate → Acetate + 4-hydroxybenzaldehyde. Inferred reaction from Karanth 79, no gene assigned.
- Acetate + 4-hydroxybenzaldehyde → H2O + Coumarate. Inferred reaction from Karanth 79, no gene assigned.
Subsystem: Coumarate degradation

- H2O + alpha,alpha-Trehalose 6-phosphate → Orthophosphate + alpha,alpha-Trehalose. Trehalose-phosphatase, encoded by g119446.
- H2O + alpha,alpha-Trehalose → 2 D-Glucose. Alpha,alpha-trehalase, encoded by g52061.
Subsystem: Trehalose hydrolysis

- H2O + Maltose → 2 alpha-D-Glucose. Alpha-glucosidase (Maltase) (aglA/aglU), encoded by g214233.
- H2O + Maltose → 2 alpha-D-Glucose. Alpha-glucosidase (Maltase) (aglA), encoded by ((g50927 or g55419) or g40261) or g128654.
Subsystem: Maltose

- H2O + Lactose → alpha-D-Glucose + D-Galactose. Beta-galactosidase (lacA), encoded by (g51764 or g180727) or g41910.
- H2O + Lactose → alpha-D-Glucose + D-Galactose. Beta-galactosidase, encoded by g46429 or g177434.
Subsystem: Lactose

- H2O + Melibiose → alpha-D-Glucose + D-Galactose. Alpha-galactosidase (melibiase) (aglA, aglC), encoded by (((((g212736 or g212736) or g172232) or g207264) or g37736) or g39180) or g185285.
Subsystem: Melibiose

- UDP-glucose + alpha-D-Glucose 6-phosphate → UDP + alpha,alpha-Trehalose 6-phosphate. Alpha,alpha-trehalose-phosphate synthase (UDP-forming) 1 (tpsA, tpsB), encoded by g55704 or g211004.
Subsystem: Trehalose biosynthesis